Recon (CompBtBs/COBRAxy): Nucleotide interconversion (part 2 of 2)
Organism: an organism or community that the file does not name
164 reactions and 112 genes.

86. UMP Kinase (CTP), Nuclear (UMPK2n), EC 2.7.4.14
   Cytidine-5'-Triphosphate + Uridine-5'-Monophosphate <-> Cytidine-5'-DIphosphate + Uridine Diphosphate  (nucleus)
   Genes: G_51727__46__1 [CMPK1]
   Evidence: PMID 10462544, 11912132

87. Cytidylate Kinase (dCMP, CTP), Nuclear (CYTK14n), EC 2.7.4.14
   Deoxycytidylic Acid + Uridine-5'-TrIphosphate <-> Deoxycytidine-5'-Diphosphate + Uridine Diphosphate  (nucleus)
   Genes: G_51727__46__1 [CMPK1]
   Evidence: PMID 10462544, 11912132

88. Cytidylate Kinase (dCMP, dGTP), Nuclear (CYTK11n), EC 2.7.4.14
   Deoxyguanosine-5'-Triphosphate + Deoxycytidylic Acid <-> Deoxyguanosine-5'-Diphosphate + Deoxycytidine-5'-Diphosphate  (nucleus)
   Genes: G_51727__46__1 [CMPK1]
   Evidence: PMID 10462544, 11912132

89. Cytidylate Kinase (dCMP, dCTP), Nuclear (CYTK12n), EC 2.7.4.14
   Deoxycytidylic Acid + Deoxycytidine-5'-Triphosphate <-> 2 Deoxycytidine-5'-Diphosphate  (nucleus)
   Genes: G_51727__46__1 [CMPK1]
   Evidence: PMID 10462544, 11912132

90. Cytidylate Kinase (dCMP, dATP), Nuclear (CYTK13n), EC 2.7.4.14
   Deoxycytidylic Acid + Deoxyadenosine Triphosphate <-> Deoxycytidine-5'-Diphosphate + Deoxyadenosine Diphosphate  (nucleus)
   Genes: G_51727__46__1 [CMPK1]
   Evidence: PMID 10462544, 11912132

91. Nucleoside-Diphosphate Kinase (ATP:dADP), Nuclear (NDPK8n), EC 2.7.4.6
   ATP + Deoxyadenosine Diphosphate <-> Deoxyadenosine Triphosphate + ADP  (nucleus)
   Genes: (G_4831__46__1 [NME2] and G_4830__46__1 [NME1]) or (G_4830__46__1 [NME1] and G_4831__46__1 [NME2])
   Evidence: PMID 7050910
   Note: Many nucleoside diphosphates (eight described) can act as acceptors. While many ribo- and deoxyribonucleoside triphosphates can act as donors, only ATP is chosen as a donor to minimize the number of total reactions Presence in the nucleus

92. UMP Kinase (dATP), Nuclear (UMPK5n), EC 2.7.4.14
   Deoxyadenosine Triphosphate + Uridine-5'-Monophosphate <-> Deoxyadenosine Diphosphate + Uridine Diphosphate  (nucleus)
   Genes: G_51727__46__1 [CMPK1]
   Evidence: PMID 10462544, 11912132

93. Deoxycytidine Kinase, Nuclear (UTP) (DCK2n), EC 2.7.1.74
   Uridine-5'-TrIphosphate + Deoxycytidine <-> H+ + Deoxycytidylic Acid + Uridine Diphosphate  (nucleus)
   Genes: G_1633__46__1 [DCK]
   Evidence: PMID 10387103, 12535661, 9342341
   Note: IT (2.7.1.74)

94. Cytidylate Kinase (dCMP), Nuclear (CYTK2n), EC 2.7.4.14
   ATP + Deoxycytidylic Acid <-> Deoxycytidine-5'-Diphosphate + ADP  (nucleus)
   Genes: G_51727__46__1 [CMPK1]
   Evidence: PMID 10462544, 11912132

95. Cytidylate Kinase (dCMP, GTP), Nuclear (CYTK4n), EC 2.7.4.14
   Deoxycytidylic Acid + GTP <-> Deoxycytidine-5'-Diphosphate + GDP  (nucleus)
   Genes: G_51727__46__1 [CMPK1]
   Evidence: PMID 10462544, 11912132

96. Nucleoside-Diphosphate Kinase (ATP:dCDP), Nuclear (NDPK7n), EC 2.7.4.6
   ATP + Deoxycytidine-5'-Diphosphate <-> Deoxycytidine-5'-Triphosphate + ADP  (nucleus)
   Genes: (G_4831__46__1 [NME2] and G_4830__46__1 [NME1]) or (G_4830__46__1 [NME1] and G_4831__46__1 [NME2])
   Evidence: PMID 7050910
   Note: Many nucleoside diphosphates (eight described) can act as acceptors. While many ribo- and deoxyribonucleoside triphosphates can act as donors, only ATP is chosen as a donor to minimize the number of total reactions Presence in the nucleus

97. UMP Kinase (dCTP), Nuclear (UMPK6n), EC 2.7.4.14
   Deoxycytidine-5'-Triphosphate + Uridine-5'-Monophosphate <-> Deoxycytidine-5'-Diphosphate + Uridine Diphosphate  (nucleus)
   Genes: G_51727__46__1 [CMPK1]
   Evidence: PMID 10462544, 11912132

98. Nucleoside-Diphosphate Kinase (ATP:UDP), Nuclear (NDPK2n), EC 2.7.4.6
   ATP + Uridine Diphosphate <-> Uridine-5'-TrIphosphate + ADP  (nucleus)
   Genes: (G_4831__46__1 [NME2] and G_4830__46__1 [NME1]) or (G_4830__46__1 [NME1] and G_4831__46__1 [NME2])
   Note: Many nucleoside diphosphates (eight described) can act as acceptors. While many ribo- and deoxyribonucleoside triphosphates can act as donors, only ATP is chosen as a donor to minimize the number of total reactions.

99. UMP Kinase (UTP), Nuclear (UMPK3n), EC 2.7.4.14
   Uridine-5'-TrIphosphate + Uridine-5'-Monophosphate <-> 2 Uridine Diphosphate  (nucleus)
   Genes: G_51727__46__1 [CMPK1]
   Evidence: PMID 10462544, 11912132

100. UMP Kinase (GTP), Nuclear (UMPK4n), EC 2.7.4.14
   GTP + Uridine-5'-Monophosphate <-> Uridine Diphosphate + GDP  (nucleus)
   Genes: G_51727__46__1 [CMPK1]
   Evidence: PMID 10462544, 11912132

101. Nucleoside-Diphosphate Kinase (ATP:GDP), Nuclear (NDPK1n), EC 2.7.4.6
   ATP + GDP <-> ADP + GTP  (nucleus)
   Genes: (G_4831__46__1 [NME2] and G_4830__46__1 [NME1]) or (G_4830__46__1 [NME1] and G_4831__46__1 [NME2])
   Evidence: PMID 15242782
   Note: Many nucleoside diphosphates (eight described) can act as acceptors. While many ribo- and deoxyribonucleoside triphosphates can act as donors, only ATP is chosen as a donor to minimize the number of total reactions.

102. UMP Kinase (dGTP), Nuclear (UMPK7n), EC 2.7.4.14
   Deoxyguanosine-5'-Triphosphate + Uridine-5'-Monophosphate <-> Deoxyguanosine-5'-Diphosphate + Uridine Diphosphate  (nucleus)
   Genes: G_51727__46__1 [CMPK1]
   Evidence: PMID 10462544, 11912132

103. Nucleoside-Diphosphate Kinase (ATP:dGDP), Nuclear (NDPK5n), EC 2.7.4.6
   ATP + Deoxyguanosine-5'-Diphosphate <-> Deoxyguanosine-5'-Triphosphate + ADP  (nucleus)
   Genes: (G_4831__46__1 [NME2] and G_4830__46__1 [NME1]) or (G_4830__46__1 [NME1] and G_4831__46__1 [NME2])
   Evidence: PMID 7050910
   Note: Many nucleoside diphosphates (eight described) can act as acceptors. While many ribo- and deoxyribonucleoside triphosphates can act as donors, only ATP is chosen as a donor to minimize the number of total reactions Presence in the nucleus

104. UMP Kinase, Nuclear (UMPKn), EC 2.7.4.14
   ATP + Uridine-5'-Monophosphate <-> Uridine Diphosphate + ADP  (nucleus)
   Genes: G_51727__46__1 [CMPK1]
   Evidence: PMID 10462544, 11912132

105. Deoxycytidine Kinase, Nuclear (ATP) (DCK1n), EC 2.7.1.74
   ATP + Deoxycytidine <-> H+ + Deoxycytidylic Acid + ADP  (nucleus)
   Genes: G_1633__46__1 [DCK]
   Evidence: PMID 10387103, 12535661, 9342341
   Note: IT (2.7.1.74)

106. Deoxyadenosine Deaminase, Extracellular (DADAe), EC 3.5.4.4
   H+ + H2O + 2-Deoxyadenosine -> Ammonium + Deoxyinosine  (extracellular space)
   Genes: G_100__46__1 [ADA]
   Evidence: PMID 12381379, 15016824
   Note: adenosine deaminase has been found on cell surface in human (Gonzales-Gronow et al, JBC, 2004,279,20993-20998). IT

107. Deoxycytidine Kinase, Mitochondrial (ATP) (DCK1m), EC 2.7.1.74
   ATP + Deoxycytidine <-> H+ + ADP + Deoxycytidylic Acid  (mitochondrion)
   Evidence: PMID 265735
   Note: IT (2.7.1.74)

108. Deoxycytidine Deaminase, Nuclear (DCYTDn), EC 3.5.4.14
   H2O + H+ + Deoxycytidine -> Ammonium + Deoxyuridine  (nucleus)
   Genes: G_57379__46__1 [AICDA]
   Evidence: PMID 15087440

109. Deoxyguanosine Kinase (DGNSKm), EC 2.7.1.113
   ATP + Deoxyguanosine -> H+ + ADP + Dgmp  (mitochondrion)
   Genes: G_1716__46__5 [DGUOK] or G_1716__46__5 [DGUOK] or G_1716__46__5 [DGUOK] or G_1716__46__5 [DGUOK] or G_1716__46__5 [DGUOK]
   Evidence: PMID 12535661, 8692979

110. Deoxyguanylate Kinase (dGMP:dATP), Mitochondrial (DGK2m), EC 2.7.4.8
   Deoxyadenosine Triphosphate + Dgmp <-> Deoxyadenosine Diphosphate + Deoxyguanosine-5'-Diphosphate  (mitochondrion)
   Note: Added EC- JLR IT

111. Nucleoside-Diphosphate Kinase (ATP:dADP), Mitochondrial (NDPK8m), EC 2.7.4.6
   ATP + Deoxyadenosine Diphosphate -> ADP + Deoxyadenosine Triphosphate  (mitochondrion)
   Genes: G_4833__46__1 [NME4] or G_10201__46__1 [NME6]
   Evidence: PMID 9099850
   Note: Many nucleoside diphosphates (eight described) can act as acceptors. While many ribo- and deoxyribonucleoside triphosphates can act as donors, only ATP is chosen as a donor to minimize the number of total reactions.

112. Nucleoside-Diphosphate Kinase (ATP:dGDP), Mitochondrial (NDPK5m), EC 2.7.4.6
   ATP + Deoxyguanosine-5'-Diphosphate -> ADP + Deoxyguanosine-5'-Triphosphate  (mitochondrion)
   Genes: G_4833__46__1 [NME4] or G_10201__46__1 [NME6]
   Evidence: PMID 9099850
   Note: Many nucleoside diphosphates (eight described) can act as acceptors. While many ribo- and deoxyribonucleoside triphosphates can act as donors, only ATP is chosen as a donor to minimize the number of total reactions.

113. Deoxyuridine Kinase (ATP:Deoxyuridine) (DURIK1), EC 2.7.1.21
   ATP + Deoxyuridine -> H+ + ADP + Deoxyuridine-5'-Monophosphate  (cytosol)
   Genes: G_7083__46__1 [TK1] or G_7084__46__1 [TK2]
   Evidence: PMID 12535661, 9342341

114. Nucleoside-Diphosphatase (IDP), Extracellular (NDP10ex), EC 3.6.1.6
   H2O + Inosine-5'-Diphosphate -> H+ + Orthophosphate + Inosine-5'-Monophosphate  (extracellular space)
   Genes: G_124583__46__1 [CANT1] or G_953__46__1 [ENTPD1] or G_377841__46__1 [ENTPD8] or G_956__46__1 [ENTPD3]
   Evidence: PMID 12234496, 12600208

115. Nucleoside-Diphosphatase (UDP), Endoplasmic Reticulum (NDP7er), EC 3.6.1.6
   H2O + Uridine Diphosphate -> H+ + Orthophosphate + Uridine-5'-Monophosphate  (endoplasmic reticulum)
   Genes: G_124583__46__1 [CANT1] or G_957__46__1 [ENTPD5] or G_9583__46__1 [ENTPD4]
   Evidence: PMID 10369669

116. Nucleoside-Diphosphatase (UDP), Golgi Apparatus (NDP7g), EC 3.6.1.6
   Uridine Diphosphate + H2O -> H+ + Orthophosphate + Uridine-5'-Monophosphate  (Golgi apparatus)
   Genes: G_9583__46__1 [ENTPD4]
   Evidence: PMID 10393803, 10858452, 9556635

117. Nucleoside-Diphosphatase (UTP), Extracellular (NDP8ex), EC 3.6.1.6
   H2O + Uridine-5'-TrIphosphate -> H+ + Orthophosphate + Uridine Diphosphate  (extracellular space)
   Genes: G_124583__46__1 [CANT1] or G_953__46__1 [ENTPD1] or G_377841__46__1 [ENTPD8] or G_956__46__1 [ENTPD3]
   Evidence: PMID 12234496, 12600208

118. Nucleoside-Diphosphatase (UDP), Extracellular (NDP7ex), EC 3.6.1.6
   H2O + Uridine Diphosphate -> H+ + Orthophosphate + Uridine-5'-Monophosphate  (extracellular space)
   Genes: G_124583__46__1 [CANT1] or G_953__46__1 [ENTPD1] or G_377841__46__1 [ENTPD8] or G_956__46__1 [ENTPD3]
   Evidence: PMID 12600208

119. 5'-Nucleotidase (UMP), Extracellular (NTD2e), EC 3.1.3.5
   H2O + Uridine-5'-Monophosphate -> Orthophosphate + Uridine  (extracellular space)
   Genes: G_4907__46__1 [NT5E]
   Evidence: PMID 2840110
   Note: Wide specificity for 5'-nucleotides Also see EC 3.1.3.31

120. Nucleoside-Diphosphate Kinase (ATP:DIDP) (NDPK10), EC 2.7.4.6
   ATP + Deoxyinosine-5'-Diphosphate <-> ADP + Deoxyinosine-5'-Triphosphate  (cytosol)
   Genes: G_4832__46__1 [NME3] or (G_4831__46__1 [NME2] and G_4830__46__1 [NME1]) or G_10201__46__1 [NME6] or G_29922__46__2 [NME7] or G_29922__46__2 [NME7] or (G_4831__46__1 [NME2] and G_4830__46__1 [NME1])
   Evidence: PMID 7050910
   Note: Many nucleoside diphosphates (eight described) can act as acceptors. While many ribo- and deoxyribonucleoside triphosphates can act as donors, only ATP is chosen as a donor to minimize the number of total reactions.

121. Nucleoside Triphosphate Pyrophosphorylase (dITP) (NTPP10), EC 3.6.1.19
   H2O + Deoxyinosine-5'-Triphosphate -> H+ + Diphosphate + 2-Deoxyinosine 5-Phosphate  (cytosol)
   Genes: G_3704__46__1 [ITPA] or G_3704__46__1 [ITPA]
   Evidence: PMID 11278832

122. 5'-Nucleotidase (DIMP) (NTD12), EC 3.1.3.5
   H2O + 2-Deoxyinosine 5-Phosphate -> Orthophosphate + Deoxyinosine  (cytosol)
   Genes: G_30833__46__1 [NT5C] or G_5251__46__1 [PHEX]
   Evidence: PMID 10899995
   Note: Wide specificity for 5'-nucleotides Also see EC 3.1.3.31

123. Nucleoside-Diphosphate Kinase (ATP:DIDP), Nuclear (NDPK10n), EC 2.7.4.6
   ATP + Deoxyinosine-5'-Diphosphate <-> ADP + Deoxyinosine-5'-Triphosphate  (nucleus)
   Genes: (G_4831__46__1 [NME2] and G_4830__46__1 [NME1]) or (G_4830__46__1 [NME1] and G_4831__46__1 [NME2])
   Evidence: PMID 7050910
   Note: Many nucleoside diphosphates (eight described) can act as acceptors. While many ribo- and deoxyribonucleoside triphosphates can act as donors, only ATP is chosen as a donor to minimize the number of total reactions. . Presence in the nucleus

124. Nucleoside-Diphosphate Kinase (ATP:dTDP), Mitochondrial (NDPK4m), EC 2.7.4.6
   ATP + Deoxythymidine-5'-Diphosphate -> ADP + Deoxythymidine-5'-Triphosphate  (mitochondrion)
   Genes: G_4833__46__1 [NME4]
   Evidence: PMID 9099850
   Note: Many nucleoside diphosphates (eight described) can act as acceptors. While many ribo- and deoxyribonucleoside triphosphates can act as donors, only ATP is chosen as a donor to minimize the number of total reactions.

125. Nucleoside-Diphosphate Kinase (ATP:dTDP), Nuclear (NDPK4n), EC 2.7.4.6
   ATP + Deoxythymidine-5'-Diphosphate <-> ADP + Deoxythymidine-5'-Triphosphate  (nucleus)
   Genes: (G_4831__46__1 [NME2] and G_4830__46__1 [NME1]) or (G_4830__46__1 [NME1] and G_4831__46__1 [NME2])
   Evidence: PMID 7050910
   Note: Many nucleoside diphosphates (eight described) can act as acceptors. While many ribo- and deoxyribonucleoside triphosphates can act as donors, only ATP is chosen as a donor to minimize the number of total reactions Presence in the nucleus

126. Nucleoside-Diphosphate Kinase (ATP:dUDP), Nuclear (NDPK6n), EC 2.7.4.6
   ATP + Deoxyuridine-5'-Diphosphate <-> ADP + Deoxyuridine-5'-Triphosphate  (nucleus)
   Genes: (G_4831__46__1 [NME2] and G_4830__46__1 [NME1]) or (G_4830__46__1 [NME1] and G_4831__46__1 [NME2])
   Evidence: PMID 7050910
   Note: Many nucleoside diphosphates (eight described) can act as acceptors. While many ribo- and deoxyribonucleoside triphosphates can act as donors, only ATP is chosen as a donor to minimize the number of total reactions Presence in the nucleus

127. DUTP Diphosphatase, Nuclear (DUTPDPn), EC 3.6.1.23
   H2O + Deoxyuridine-5'-Triphosphate -> Diphosphate + H+ + Deoxyuridine-5'-Monophosphate  (nucleus)
   Genes: G_1854__46__1 [DUT]
   Evidence: PMID 12799180, 8631816, 9070952

128. Nucleoside-Diphosphate Kinase (ATP:dCDP), Mitochondrial (NDPK7m), EC 2.7.4.6
   ATP + Deoxycytidine-5'-Diphosphate -> ADP + Deoxycytidine-5'-Triphosphate  (mitochondrion)
   Genes: G_4833__46__1 [NME4]
   Evidence: PMID 9099850
   Note: Many nucleoside diphosphates (eight described) can act as acceptors. While many ribo- and deoxyribonucleoside triphosphates can act as donors, only ATP is chosen as a donor to minimize the number of total reactions.

129. Nucleoside-Diphosphate Kinase (ATP:IDP), Nuclear (NDPK9n), EC 2.7.4.6
   ATP + Inosine-5'-Diphosphate <-> ADP + Iinosine-5'-Triphosphate  (nucleus)
   Genes: (G_4831__46__1 [NME2] and G_4830__46__1 [NME1]) or (G_4830__46__1 [NME1] and G_4831__46__1 [NME2])

130. 5'-Nucleotidase (CMP), Extracellular (NTD4e), EC 3.1.3.5
   H2O + Cytidine 5'-Monophosphate -> Orthophosphate + Cytidine  (extracellular space)
   Genes: G_4907__46__1 [NT5E] or G_30833__46__1 [NT5C]
   Evidence: PMID 8450671
   Note: Wide specificity for 5'-nucleotides Also see EC 3.1.3.31

131. 5'-Nucleotidase (AMP), Extracellular (NTD7e), EC 3.1.3.5
   H2O + AMP -> Adenosine + Orthophosphate  (extracellular space)
   Genes: G_4907__46__1 [NT5E] or G_30833__46__1 [NT5C]
   Evidence: PMID 14578500
   Note: Wide specificity for 5'-nucleotides Also see EC 3.1.3.31

132. Nucleoside-Triphosphatase (GTP) (NTP3e), EC 3.6.1.15
   H2O + GTP -> H+ + Orthophosphate + GDP  (extracellular space)
   Genes: G_124583__46__1 [CANT1] or G_953__46__1 [ENTPD1] or G_377841__46__1 [ENTPD8] or G_956__46__1 [ENTPD3]
   Evidence: PMID 12234496, 12600208

133. Nucleoside-Diphosphatase (GDP), Extracellular (NDP3ex), EC 3.6.1.6
   H2O + GDP -> H+ + Orthophosphate + Guanosine-5'-Monophosphate  (extracellular space)
   Genes: G_124583__46__1 [CANT1] or G_953__46__1 [ENTPD1] or G_377841__46__1 [ENTPD8] or G_956__46__1 [ENTPD3]
   Evidence: PMID 12234496, 12600208
   Note: EC is 3.6.1.42? NCD

134. 5'-Nucleotidase (GMP), Extracellular (NTD9e), EC 3.1.3.5
   H2O + Guanosine-5'-Monophosphate -> Orthophosphate + Guanosine  (extracellular space)
   Genes: G_4907__46__1 [NT5E] or G_30833__46__1 [NT5C]
   Evidence: PMID 16325434
   Note: Wide specificity for 5'-nucleotides Also see EC 3.1.3.31

135. 3', 5'-Cyclic-Nucleotide Phosphodiesterase, Golgi (PDE1g), EC 3.1.4.17
   H2O + 3,5-Cyclic Adenosine Monophosphate -> H+ + AMP  (Golgi apparatus)
   Genes: G_10846__46__1 [PDE10A]

136. 3', 5'-Cyclic-Nucleotide Phosphodiesterase, Golgi (PDE4g), EC 3.1.4.17
   H2O + 3,5-Cyclic Guanosine Monophosphate -> H+ + Guanosine-5'-Monophosphate  (Golgi apparatus)
   Genes: G_10846__46__1 [PDE10A]
   Evidence: PMID 14604994

137. 3', 5'-Cyclic-Nucleotide Phosphodiesterase, Nucleus (PDE4n), EC 3.1.4.17
   3,5-Cyclic Guanosine Monophosphate + H2O -> H+ + Guanosine-5'-Monophosphate  (nucleus)
   Genes: G_5152__46__17 [PDE9A]
   Evidence: PMID 12565835, 14527714, 9624146

138. Sulfate Adenylyltransferase (SADT), EC 2.7.7.4
   H+ + ATP + Sulfate -> Diphosphate + 5-Adenylyl Sulfate  (cytosol)
   Genes: G_9060__46__1 [PAPSS2] or G_9061__46__1 [PAPSS1]
   Evidence: PMID 11931637, 12716056

139. Adenylyl-Sulfate Kinase (ADSK), EC 2.7.1.25
   ATP + 5-Adenylyl Sulfate -> H+ + ADP + 3'-Phosphoadenylyl Sulfate  (cytosol)
   Genes: G_9060__46__1 [PAPSS2] or G_9061__46__1 [PAPSS1]
   Evidence: PMID 11931637, 12716056

140. 3', 5'-Bisphosphate Nucleotidase (Paps) (BPNT2), EC 3.1.3.7
   H2O + 3'-Phosphoadenylyl Sulfate -> Orthophosphate + 5-Adenylyl Sulfate  (cytosol)
   Genes: G_10380__46__1 [BPNT1]
   Evidence: PMID 10224133

141. Hypoxanthine:Oxygen Oxidoreductase (r0395), EC 1.17.3.2
   H2O + Oxygen + Hypoxanthine -> Hydrogen Peroxide + Xanthine  (cytosol)
   Genes: G_7498__46__1 [XDH]
   Evidence: PMID 11993848, 1643670, 3010873, 8343533

142. Adenylate Kinase (ADK1), EC 2.7.4.3
   ATP + AMP <-> 2 ADP  (cytosol)
   Genes: G_122481__46__1 [AK7] or G_203__46__1 [AK1] or G_26289__46__1 [AK5] or G_26289__46__1 [AK5] or G_204__46__1 [AK2]

143. 3', 5'-Bisphosphate Nucleotidase (BPNT), EC 3.1.3.7
   H2O + Adenosine 3,5-Bismonophosphate -> Orthophosphate + AMP  (cytosol)
   Genes: G_10380__46__1 [BPNT1]
   Evidence: PMID 10224133

144. Deoxyuridine Phosphorylase (DURIPP), EC 2.4.2.1, 2.4.2.2, 2.4.2.3
   Orthophosphate + Deoxyuridine <-> 2-Deoxy-D-Ribose 1-Phosphate + Uracil  (cytosol)
   Genes: G_4860__46__1 [PNP] or G_151531__46__1 [UPP2]
   Evidence: PMID 11278417, 12849978, 6087295, 9305963

145. Nucleoside-Diphosphate Kinase (ATP:IDP) (NDPK9), EC 2.7.4.6
   ATP + Inosine-5'-Diphosphate <-> ADP + Iinosine-5'-Triphosphate  (cytosol)
   Genes: G_4832__46__1 [NME3] or (G_4831__46__1 [NME2] and G_4830__46__1 [NME1]) or G_10201__46__1 [NME6] or G_29922__46__2 [NME7] or G_29922__46__2 [NME7] or (G_4831__46__1 [NME2] and G_4830__46__1 [NME1])

146. Nucleoside Triphosphate Pyrophosphorylase (ITP) (NTPP9), EC 3.6.1.19
   H2O + Iinosine-5'-Triphosphate -> H+ + Diphosphate + Inosine-5'-Monophosphate  (cytosol)
   Genes: G_3704__46__1 [ITPA] or G_3704__46__1 [ITPA]
   Evidence: PMID 11278832

147. Thymidine Kinase (ATP:Thymidine) (TMDK1), EC 2.7.1.145, 2.7.1.21
   ATP + Thymidine -> H+ + ADP + Deoxythymidine-5'-Phosphate  (cytosol)
   Genes: G_7084__46__1 [TK2] or G_7083__46__1 [TK1]

148. 5'-Nucleotidase (AMP) (NTD7), EC 3.1.3.5
   H2O + AMP -> Orthophosphate + Adenosine  (cytosol)
   Genes: G_22978__46__1 [NT5C2] or G_93034__46__1 [NT5C1B] or G_93034__46__1 [NT5C1B] or G_30833__46__1 [NT5C] or G_84618__46__1 [NT5C1A] or G_51251__46__1 [NT5C3A]
   Evidence: PMID 11133996
   Note: Wide specificity for 5'-nucleotides Also see EC 3.1.3.31

149. Adenosine Kinase (ADNK1), EC 2.7.1.20, 2.7.1.74
   ATP + Adenosine -> H+ + ADP + AMP  (cytosol)
   Genes: G_132__46__1 [ADK] or G_132__46__1 [ADK]

150. ADPribose Diphosphatase (ADPRDP), EC 3.6.1.13
   H2O + Adenosine-5'-Diphosphate-Ribose -> 2 H+ + AMP + Alpha-D-Ribose 5-Phosphate  (cytosol)
   Genes: G_11164__46__1 [NUDT5]
   Evidence: PMID 10567213, 10722730, 12717453

151. Adentylate Kinase (GTP) (ADK3m), EC 2.7.4.10, 2.7.4.4
   AMP + GTP <-> ADP + GDP  (mitochondrion)
   Genes: G_50808__46__1 [AK3]
   Evidence: PMID 11485571

152. Nucleoside-Diphosphate Kinase (ATP:GDP), Mitochondrial (NDPK1m), EC 2.7.4.6
   ATP + GDP <-> ADP + GTP  (mitochondrion)
   Genes: G_4833__46__1 [NME4] or G_10201__46__1 [NME6]
   Evidence: PMID 9099850
   Note: Many nucleoside diphosphates (eight described) can act as acceptors. While many ribo- and deoxyribonucleoside triphosphates can act as donors, only ATP is chosen as a donor to minimize the number of total reactions.

153. Deoxyadenosine Deaminase (DADA), EC 3.5.4.4
   H2O + H+ + 2-Deoxyadenosine -> Ammonium + Deoxyinosine  (cytosol)
   Genes: G_100__46__1 [ADA]
   Evidence: PMID 12381379, 15016824

154. Deoxyadenosine Kinase (DADNK), EC 2.7.1.76
   ATP + 2-Deoxyadenosine -> H+ + ADP + Deoxyadenosine Monophosphate  (cytosol)
   Evidence: PMID 6317685
   Note: Deoxyguanosine can also act as acceptor. Possibly identical with EC 2.7.1.74 deoxycytidine kinase.

155. 5'-Nucleotidase (dAMP) (NTD6), EC 3.1.3.5
   H2O + Deoxyadenosine Monophosphate -> Orthophosphate + 2-Deoxyadenosine  (cytosol)
   Genes: G_22978__46__1 [NT5C2] or G_30833__46__1 [NT5C] or G_93034__46__1 [NT5C1B] or G_93034__46__1 [NT5C1B] or G_84618__46__1 [NT5C1A] or G_51251__46__1 [NT5C3A] or G_4907__46__1 [NT5E]
   Evidence: PMID 8450671
   Note: Wide specificity for 5'-nucleotides Also see EC 3.1.3.31

156. Deoxyuridine Kinase (ATP:Deoxyuridine), Mitochondrial (DURIK1m), EC 2.7.1.21
   ATP + Deoxyuridine -> H+ + ADP + Deoxyuridine-5'-Monophosphate  (mitochondrion)
   Genes: G_7084__46__1 [TK2]
   Evidence: PMID 12535661, 9342341

157. 5'-Nucleotidase (dUMP), Mitochondrial (NTD1m), EC 3.1.3.5
   H2O + Deoxyuridine-5'-Monophosphate -> Orthophosphate + Deoxyuridine  (mitochondrion)
   Genes: G_56953__46__1 [NT5M]
   Evidence: PMID 10899995
   Note: Wide specificity for 5'-nucleotides Also see EC 3.1.3.31

158. Uridylate Kinase (dUMP), Mitochondrial (URIDK2m), EC 2.7.4.14
   ATP + Deoxyuridine-5'-Monophosphate <-> ADP + Deoxyuridine-5'-Diphosphate  (mitochondrion)
   Genes: G_1841__46__1 [DTYMK]
   Evidence: PMID 17999954

159. Nucleoside-Diphosphate Kinase (ATP:dUDP), Mitochondrial (NDPK6m), EC 2.7.4.6
   ATP + Deoxyuridine-5'-Diphosphate <-> ADP + Deoxyuridine-5'-Triphosphate  (mitochondrion)
   Genes: G_4833__46__1 [NME4] or G_10201__46__1 [NME6]
   Evidence: PMID 9099850
   Note: Many nucleoside diphosphates (eight described) can act as acceptors. While many ribo- and deoxyribonucleoside triphosphates can act as donors, only ATP is chosen as a donor to minimize the number of total reactions.

160. DUTP Diphosphatase (DUTPDPm), EC 3.6.1.23
   H2O + Deoxyuridine-5'-Triphosphate -> H+ + Diphosphate + Deoxyuridine-5'-Monophosphate  (mitochondrion)
   Genes: G_1854__46__1 [DUT] or G_3704__46__1 [ITPA]
   Evidence: PMID 12799180, 8631816, 9070952

161. 5'-Nucleotidase (dTMP), Mitochondrial (NTD5m), EC 3.1.3.5
   H2O + Deoxythymidine-5'-Phosphate -> Orthophosphate + Thymidine  (mitochondrion)
   Genes: G_56953__46__1 [NT5M]
   Evidence: PMID 10899995
   Note: Wide specificity for 5'-nucleotides Also see EC 3.1.3.31

162. Thymidine Kinase (ATP:Thymidine) (TMDK1m), EC 2.7.1.21
   ATP + Thymidine -> H+ + ADP + Deoxythymidine-5'-Phosphate  (mitochondrion)
   Genes: G_7084__46__1 [TK2]
   Evidence: PMID 12535661, 9342341

163. ATP:Deoxyguanosine 5-Phosphotransferase (r0456), EC 2.7.1.113
   ATP + Deoxyguanosine -> H+ + ADP + Dgmp  (cytosol)
   Genes: G_1716__46__5 [DGUOK]
   Evidence: PMID 15748706

164. 5'-Nucleotidase (dGMP) (NTD8), EC 3.1.3.5
   H2O + Dgmp -> Orthophosphate + Deoxyguanosine  (cytosol)
   Genes: G_22978__46__1 [NT5C2] or G_30833__46__1 [NT5C] or G_93034__46__1 [NT5C1B] or G_93034__46__1 [NT5C1B] or G_84618__46__1 [NT5C1A] or G_51251__46__1 [NT5C3A] or G_4907__46__1 [NT5E]
   Evidence: PMID 10899995
   Note: Wide specificity for 5'-nucleotides Also see EC 3.1.3.31